KBase model GCF_000027345.1: genome-scale metabolic model of Mycoplasmoides pneumoniae M129

The model has 648 reactions, 641 metabolites and 202 genes. Metabolites by compartment: cytosol 589, extracellular space 52.
The model file names no subsystems; reactions are grouped by the subsystem or pathway that their identifiers have in BiGG, VMH, KEGG or MetaCyc, so a group may be only a fragment of its pathway.

Subsystems (reactions, genes):
- Reactions with no subsystem: 151, 116
- Exchange and demand reactions: 53, 0
- Glycerophospholipid metabolism: 35, 7
- Purine metabolism: 31, 11
- Pyrimidine metabolism: 30, 17
- Transport: 28, 2
- Transport, Inner Membrane: 18, 6
- Porphyrin and chlorophyll metabolism: 17, 1
- Lipopolysaccharide biosynthesis: 16, 0
- Glycolysis / Gluconeogenesis: 14, 11
- Ubiquinone and other terpenoid-quinone biosynthesis: 13, 0
- Pantothenate and CoA biosynthesis: 12, 2
- Terpenoid backbone biosynthesis: 10, 1
- Nicotinate and nicotinamide metabolism: 10, 5
- Lipopolysaccharide Biosynthesis / Recycling: 10, 0
- Riboflavin metabolism: 9, 1
- Valine, leucine and isoleucine degradation: 7, 0
- Glycine, serine and threonine metabolism: 6, 1
- One carbon pool by folate: 6, 4
- Arginine and proline metabolism: 5, 2
- Pentose phosphate pathway: 5, 5
- Cysteine and methionine metabolism: 5, 2
- Lysine biosynthesis: 5, 0
- Alanine, aspartate and glutamate metabolism: 5, 0
- Oxidative Phosphorylation: 4, 2
- Amino sugar and nucleotide sugar metabolism: 4, 1
- Propanoate metabolism: 4, 2
- Phenylalanine, tyrosine and tryptophan biosynthesis: 4, 0
- Histidine metabolism: 4, 0
- Fatty acid biosynthesis: 4, 0
- Cofactor and Prosthetic Group Biosynthesis: 4, 0
- Folate biosynthesis: 4, 0
- Nitrogen metabolism: 4, 0
- Streptomycin biosynthesis: 4, 0
- Pentose and glucuronate interconversions: 3, 2
- Vitamin B6 metabolism: 3, 1
- Inorganic Ion Transport and Metabolism: 3, 2
- Galactose metabolism: 3, 4
- Alternate Carbon Metabolism: 3, 1
- Pyruvate metabolism: 3, 1
- Thiamine metabolism: 3, 0
- Citrate cycle (TCA cycle): 3, 0
- Synthesis and degradation of ketone bodies: 3, 0
- Peptidoglycan biosynthesis: 3, 0
- D-Arginine and D-ornithine metabolism: 3, 0
- Tryptophan metabolism: 3, 0
- Fatty Acid Degradation: 3, 0
- Valine, leucine and isoleucine biosynthesis: 3, 0
- Methane metabolism: 2, 2
- Taurine and hypotaurine metabolism: 2, 2
- Fructose and mannose metabolism: 2, 2
- Carbon fixation in photosynthetic organisms: 2, 2
- Glutathione metabolism: 2, 3
- Glycerolipid metabolism: 2, 1
- D-Glutamine and D-glutamate metabolism: 2, 0
- superpathway of chorismate metabolism: 2, 0
- Ascorbate and aldarate metabolism: 2, 0
- Phenylalanine metabolism: 2, 0
- Valine, leucine, and isoleucine metabolism: 2, 0
- Lipid A-core biosynthesis (E. coli K-12): 2, 0
- Caffeine metabolism: 2, 0
- Benzoate degradation: 2, 0
- beta-Alanine metabolism: 2, 0
- (aminomethyl)phosphonate degradation: 1, 1
- Transport, Vacuolar: 1, 0
- glycerol degradation I: 1, 1
- superpathway of phospholipid biosynthesis I (bacteria): 1, 2
- Lipoic acid metabolism: 1, 1
- Lysine degradation: 1, 0
- Oxidoreduction of electron transfer metabolites: 1, 1
- ATP biosynthesis: 1, 5
- Channel-type facilitator: 1, 2
- Nucleotide Metabolism: 1, 1
- sedoheptulose bisphosphate bypass: 1, 1
- Fatty Acid Metabolism: 1, 0
- L-lysine biosynthesis I: 1, 0
- D-Alanine metabolism: 1, 0
- Glyoxylate and dicarboxylate metabolism: 1, 0
- hydrogen oxidation II (aerobic, NAD): 1, 0
- Nucleotides and nucleic acids: 1, 0
- Sulfur metabolism: 1, 0
- superpathway of purines degradation in plants: 1, 0
- L-isoleucine degradation I: 1, 0
- Tyrosine metabolism: 1, 0
- superpathway of (Kdo)2-lipid A biosynthesis: 1, 0
- UTP and CTP dephosphorylation II: 1, 0
- Cell Envelope Biosynthesis: 1, 0
- Teichoic acid biosynthesis: 1, 0
- L-malate degradation I: 1, 0
- Transport, extracellular: 1, 0
- superpathway of branched chain amino acid biosynthesis: 1, 0
- Chloroalkane and chloroalkene degradation: 1, 0
- Pyridoxine Metabolism: 1, 0
- Transport, Outer Membrane: 1, 0
- Fatty acid synthesis: 1, 0
- Threonine and Lysine Metabolism: 1, 0
- Aminobenzoate degradation: 1, 0
- Alanine and Aspartate Metabolism: 1, 0

Biomass reaction GramNegativeBiomass auto biomass: 35.5403 H2O + 40.1102 ATP + 0.00309647 NAD + 0.00309647 NADP + 0.00309647 CoA + 0.00309647 FAD + 0.00309647 Pyridoxal phosphate + 0.00309647 S-Adenosyl-L-methionine + 0.219088 L-Glutamate + 0.00309647 Heme + 0.00309647 Mn2+ + 0.50987 Glycine + 0.00309647 Zn2+ + 0.427934 L-Alanine + 0.135407 GTP + 0.285438 L-Lysine + 0.200831 L-Aspartate + 0.00309647 GSH + 0.00309647 Sulfate + 0.246697 L-Arginine + 0.0841036 CTP + 0.219088 L-Glutamine + 0.179456 L-Serine + 0.00309647 TPP + 0.00309647 Cu2+ + 0.127801 L-Methionine + 0.0908319 UTP + 0.00309647 Ca2+ + 0.0472019 L-Tryptophan + 0.154519 L-Phenylalanine + 0.120677 L-Tyrosine + 0.0761465 L-Cysteine + 0.00309647 Tetrahydrofolate + 0.00309647 Cl- + 0.375389 L-Leucine + 0.0192268 dATP + 0.00309647 Putrescine + 0.0792636 L-Histidine + 0.184355 L-Proline + 0.200831 L-Asparagine + 0.00309647 Co2+ + 0.352233 L-Valine + 0.211073 L-Threonine + 0.00309647 Calomide + 0.00309647 10-Formyltetrahydrofolate + 0.00309647 K+ + 0.00309647 Riboflavin + 0.0128179 dGTP + 0.00309647 Mg + 0.00309647 Spermidine + 0.241799 L-Isoleucine + 0.00309647 5-Methyltetrahydrofolate + 0.0128179 dCTP + 0.0192268 TTP + 0.00309647 Siroheme + 0.0250106 Bactoprenyl diphosphate + 0.00309647 Fe2+ + 0.00309647 fe3 + 0.00309647 ACP + 0.00309647 2-Demethylmenaquinone 8 + 0.0250106 core oligosaccharide lipid A + 0.00309647 Menaquinone 8 + 0.010648 phosphatidylethanolamine dioctadecanoyl + 0.010648 Phosphatidylglycerol dioctadecanoyl + 0.00309647 Ubiquinone-8 + 0.0250106 Peptidoglycan polymer (n subunits) + 0.010648 Diisoheptadecanoylphosphatidylethanolamine + 0.010648 Dianteisoheptadecanoylphosphatidylethanolamine + 0.010648 Diisoheptadecanoylphosphatidylglycerol + 0.010648 Dianteisoheptadecanoylphosphatidylglycerol + 0.010648 Stearoylcardiolipin (B. subtilis) + 0.010648 Isoheptadecanoylcardiolipin (B. subtilis) + 0.010648 Anteisoheptadecanoylcardiolipin (B. subtilis) + Protein biosynthesis + DNA replication + RNA transcription => 40 ADP + 39.9969 Phosphate + 0.484607 PPi + 40 H+ + 0.00309647 Dimethylbenzimidazole + 0.00309647 Cobinamide + Biomass + 0.00309647 apo-ACP + 0.0250106 Peptidoglycan polymer (n-1 subunits)